One subsystem of AGORA2 Escherichia coli KTE41, a genome-scale metabolic model of Escherichia coli KTE41, version 2.01: 127 reactions and 10 genes.

1. 2-methylpropionyl-ACPmalonyl-[acyl-carrier-protein] C-acyltransferase (decarboxylating), EC 2.3.1.41
   2-methylpropionyl-ACP,isobutyryl-ACP + proton + Malonyl-[acyl-carrier protein] → 4-methyl-3-oxo-pentanoyl-ACP + acyl carrier protein + Carbon dioxide  (cytosol)
   Genes: WGC_RS14895 and WGC_RS14915

2. 4-methyl-3-oxo-pentanoyl-ACPNADP+ oxidoreductase, EC 1.1.1.100
   4-methyl-3-oxo-pentanoyl-ACP + proton + Nicotinamide adenine dinucleotide phosphate - reduced ⇌ 4-methyl-3-hydroxy-pentanoyl-ACP + Nicotinamide adenine dinucleotide phosphate  (cytosol)
   Genes: WGC_RS14905 or WGC_RS21730

3. 3-methylbutanoyl-ACPmalonyl-[acyl-carrier-protein] C-acyltransferase (decarboxylating), EC 2.3.1.41
   3-methylbutanoyl-ACP,isovaleryl-ACP + proton + Malonyl-[acyl-carrier protein] → 5-methyl-3-oxo-hexanoyl-ACP + acyl carrier protein + Carbon dioxide  (cytosol)
   Genes: WGC_RS14915 and WGC_RS14895

4. 5-methyl-3-oxo-hexanoyl-ACPNADP+ oxidoreductase, EC 1.1.1.100
   5-methyl-3-oxo-hexanoyl-ACP + proton + Nicotinamide adenine dinucleotide phosphate - reduced ⇌ 5-methyl-3-hydroxy-hexanoyl-ACP + Nicotinamide adenine dinucleotide phosphate  (cytosol)
   Genes: WGC_RS21730 or WGC_RS14905

5. 5-methyl-3-hydroxy-hexanoyl-ACP hydro-lyase, EC 4.2.1.59
   5-methyl-3-hydroxy-hexanoyl-ACP → 5-methyl-trans-hex-2-enoyl-ACP + Water  (cytosol)

6. 5-methyl-trans-hex-2-enoyl-ACPNAD+ oxidoreductase (A-specific), EC 1.3.1.9
   5-methyl-trans-hex-2-enoyl-ACP + proton + Nicotinamide adenine dinucleotide - reduced → 5-methyl-hexanoyl-ACP + Nicotinamide adenine dinucleotide  (cytosol)
   Genes: WGC_RS13750

7. 5-methyl-hexanoyl-ACPmalonyl-[acyl-carrier-protein] C-acyltransferase (decarboxylating), EC 2.3.1.41
   5-methyl-hexanoyl-ACP + proton + Malonyl-[acyl-carrier protein] → 7-methyl-3-oxo-octanoyl-ACP + acyl carrier protein + Carbon dioxide  (cytosol)
   Genes: WGC_RS14895 and WGC_RS14915

8. 7-methyl-3-oxo-octanoyl-ACPNADP+ oxidoreductase, EC 1.1.1.100
   7-methyl-3-oxo-octanoyl-ACP + proton + Nicotinamide adenine dinucleotide phosphate - reduced ⇌ 7-methyl-3-hydroxy-octanoyl-ACP + Nicotinamide adenine dinucleotide phosphate  (cytosol)
   Genes: WGC_RS14905 or WGC_RS21730

9. 7-methyl-3-hydroxy-octanoyl-ACP hydro-lyase, EC 4.2.1.59
   7-methyl-3-hydroxy-octanoyl-ACP → 7-methyl-trans-oct-2-enoyl-ACP + Water  (cytosol)

10. 7-methyl-trans-oct-2-enoyl-ACPNAD+ oxidoreductase (A-specific), EC 1.3.1.9
   7-methyl-trans-oct-2-enoyl-ACP + proton + Nicotinamide adenine dinucleotide - reduced → 7-methyl-octanoyl-ACP + Nicotinamide adenine dinucleotide  (cytosol)
   Genes: WGC_RS13750

11. 7-methyl-octanoyl-ACPmalonyl-[acyl-carrier-protein] C-acyltransferase (decarboxylating), EC 2.3.1.41
   7-methyl-octanoyl-ACP + proton + Malonyl-[acyl-carrier protein] → 9-methyl-3-oxo-decanoyl-ACP + acyl carrier protein + Carbon dioxide  (cytosol)
   Genes: WGC_RS14895 and WGC_RS14915

12. 9-methyl-3-oxo-decanoyl-ACPNADP+ oxidoreductase, EC 1.1.1.100
   9-methyl-3-oxo-decanoyl-ACP + proton + Nicotinamide adenine dinucleotide phosphate - reduced ⇌ 9-methyl-3-hydroxy-decanoyl-ACP + Nicotinamide adenine dinucleotide phosphate  (cytosol)
   Genes: WGC_RS21730 or WGC_RS14905

13. 9-methyl-3-hydroxy-decanoyl-ACP hydro-lyase, EC 4.2.1.59
   9-methyl-3-hydroxy-decanoyl-ACP → 9-methyl-trans-dec-2-enoyl-ACP + Water  (cytosol)

14. 9-methyl-trans-dec-2-enoyl-ACPNAD+ oxidoreductase (A-specific), EC 1.3.1.9
   9-methyl-trans-dec-2-enoyl-ACP + proton + Nicotinamide adenine dinucleotide - reduced → 9-methyl-decanoyl-ACP + Nicotinamide adenine dinucleotide  (cytosol)
   Genes: WGC_RS13750

15. 9-methyl-decanoyl-ACPmalonyl-[acyl-carrier-protein] C-acyltransferase (decarboxylating), EC 2.3.1.41
   9-methyl-decanoyl-ACP + proton + Malonyl-[acyl-carrier protein] → 11-methyl-3-oxo-dodecanoyl-ACP + acyl carrier protein + Carbon dioxide  (cytosol)
   Genes: WGC_RS14895 and WGC_RS14915

16. 11-methyl-3-oxo-dodecanoyl-ACPNADP+ oxidoreductase, EC 1.1.1.100
   11-methyl-3-oxo-dodecanoyl-ACP + proton + Nicotinamide adenine dinucleotide phosphate - reduced ⇌ 11-methyl-3-hydroxy-dodecanoyl-ACP + Nicotinamide adenine dinucleotide phosphate  (cytosol)
   Genes: WGC_RS14905 or WGC_RS21730

17. 11-methyl-3-hydroxy-dodecanoyl-ACP hydro-lyase, EC 4.2.1.59
   11-methyl-3-hydroxy-dodecanoyl-ACP → 11-methyl-trans-dodec-2-enoyl-ACP + Water  (cytosol)

18. 11-methyl-trans-dodec-2-enoyl-ACPNAD+ oxidoreductase (A-specific), EC 1.3.1.9
   11-methyl-trans-dodec-2-enoyl-ACP + proton + Nicotinamide adenine dinucleotide - reduced → 11-methyl-dodecanoyl-ACP + Nicotinamide adenine dinucleotide  (cytosol)
   Genes: WGC_RS13750

19. 11-methyl-dodecanoyl-ACPmalonyl-[acyl-carrier-protein] C-acyltransferase (decarboxylating), EC 2.3.1.41
   11-methyl-dodecanoyl-ACP + proton + Malonyl-[acyl-carrier protein] → 13-methyl-3-oxo-tetra-decanoyl-ACP + acyl carrier protein + Carbon dioxide  (cytosol)
   Genes: WGC_RS14895 and WGC_RS14915

20. 13-methyl-3-oxo-tetra-decanoyl-ACPNADP+ oxidoreductase, EC 1.1.1.100
   13-methyl-3-oxo-tetra-decanoyl-ACP + proton + Nicotinamide adenine dinucleotide phosphate - reduced ⇌ 13-methyl-3-hydroxy-tetra-decanoyl-ACP + Nicotinamide adenine dinucleotide phosphate  (cytosol)
   Genes: WGC_RS14905 or WGC_RS21730

21. 13-methyl-3-hydroxy-tetra-decanoyl-ACP hydro-lyase, EC 4.2.1.59
   13-methyl-3-hydroxy-tetra-decanoyl-ACP → 13-methyl-trans-tetra-dec-2-enoyl-ACP + Water  (cytosol)

22. 13-methyl-trans-tetra-dec-2-enoyl-ACPNAD+ oxidoreductase (A-specific), EC 1.3.1.9
   13-methyl-trans-tetra-dec-2-enoyl-ACP + proton + Nicotinamide adenine dinucleotide - reduced → 13-methyl-tetra-decanoyl-ACP + Nicotinamide adenine dinucleotide  (cytosol)
   Genes: WGC_RS13750

23. 13-methyl-tetra-decanoyl-ACPmalonyl-[acyl-carrier-protein] C-acyltransferase (decarboxylating), EC 2.3.1.41
   13-methyl-tetra-decanoyl-ACP + proton + Malonyl-[acyl-carrier protein] → 15-methyl-3-oxo-hexa-decanoyl-ACP + acyl carrier protein + Carbon dioxide  (cytosol)
   Genes: WGC_RS14915 and WGC_RS14895

24. 15-methyl-3-oxo-hexa-decanoyl-ACPNADP+ oxidoreductase, EC 1.1.1.100
   15-methyl-3-oxo-hexa-decanoyl-ACP + proton + Nicotinamide adenine dinucleotide phosphate - reduced ⇌ 15-methyl-3-hydroxy-hexa-decanoyl-ACP + Nicotinamide adenine dinucleotide phosphate  (cytosol)
   Genes: WGC_RS21730 or WGC_RS14905

25. 15-methyl-3-hydroxy-hexa-decanoyl-ACP hydro-lyase, EC 4.2.1.59
   15-methyl-3-hydroxy-hexa-decanoyl-ACP → 15-methyl-trans-hexa-dec-2-enoyl-ACP + Water  (cytosol)

26. 15-methyl-trans-hexa-dec-2-enoyl-ACPNAD+ oxidoreductase (A-specific), EC 1.3.1.9
   15-methyl-trans-hexa-dec-2-enoyl-ACP + proton + Nicotinamide adenine dinucleotide - reduced → 15-methyl-hexa-decanoyl-ACP + Nicotinamide adenine dinucleotide  (cytosol)
   Genes: WGC_RS13750

27. 4-methyl-3-oxo-hexanoyl-ACPmalonyl-[acyl-carrier-protein] C-acyltransferase (decarboxylating), EC 2.3.1.41
   2-methylbutanoyl-ACP,2-methylbutyryl-ACP + proton + Malonyl-[acyl-carrier protein] → 4-methyl-3-oxo-hexanoyl-ACP + acyl carrier protein + Carbon dioxide  (cytosol)
   Genes: WGC_RS14915 and WGC_RS14895

28. 4-methyl-3-oxo-hexanoyl-ACPNADP+ oxidoreductase, EC 1.1.1.100
   4-methyl-3-oxo-hexanoyl-ACP + proton + Nicotinamide adenine dinucleotide phosphate - reduced ⇌ 4-methyl-3-hydroxy-hexanoyl-ACP + Nicotinamide adenine dinucleotide phosphate  (cytosol)
   Genes: WGC_RS21730 or WGC_RS14905

29. 4-methyl-3-hydroxy-hexanoyl-ACP hydro-lyase, EC 4.2.1.59
   4-methyl-3-hydroxy-hexanoyl-ACP → 4-methyl-trans-hex-2-enoyl-ACP + Water  (cytosol)

30. 4-methyl-trans-hex-2-enoyl-ACPNAD+ oxidoreductase (A-specific), EC 1.3.1.9
   4-methyl-trans-hex-2-enoyl-ACP + proton + Nicotinamide adenine dinucleotide - reduced → 4-methyl-hexanoyl-ACP + Nicotinamide adenine dinucleotide  (cytosol)
   Genes: WGC_RS13750

31. 4-methyl-hexanoyl-ACPmalonyl-[acyl-carrier-protein] C-acyltransferase (decarboxylating), EC 2.3.1.41
   4-methyl-hexanoyl-ACP + proton + Malonyl-[acyl-carrier protein] → 6-methyl-3-oxo-octanoyl-ACP + acyl carrier protein + Carbon dioxide  (cytosol)
   Genes: WGC_RS14895 and WGC_RS14915

32. 6-methyl-3-oxo-octanoyl-ACPNADP+ oxidoreductase, EC 1.1.1.100
   6-methyl-3-oxo-octanoyl-ACP + proton + Nicotinamide adenine dinucleotide phosphate - reduced ⇌ 6-methyl-3-hydroxy-octanoyl-ACP + Nicotinamide adenine dinucleotide phosphate  (cytosol)
   Genes: WGC_RS14905 or WGC_RS21730

33. 6-methyl-3-hydroxy-octanoyl-ACP hydro-lyase, EC 4.2.1.59
   6-methyl-3-hydroxy-octanoyl-ACP → 6-methyl-trans-oct-2-enoyl-ACP + Water  (cytosol)

34. 6-methyl-trans-oct-2-enoyl-ACPNAD+ oxidoreductase (A-specific), EC 1.3.1.9
   6-methyl-trans-oct-2-enoyl-ACP + proton + Nicotinamide adenine dinucleotide - reduced → 6-methyl-octanoyl-ACP + Nicotinamide adenine dinucleotide  (cytosol)
   Genes: WGC_RS13750

35. 6-methyl-octanoyl-ACPmalonyl-[acyl-carrier-protein] C-acyltransferase (decarboxylating), EC 2.3.1.41
   6-methyl-octanoyl-ACP + proton + Malonyl-[acyl-carrier protein] → 8-methyl-3-oxo-decanoyl-ACP + acyl carrier protein + Carbon dioxide  (cytosol)
   Genes: WGC_RS14915 and WGC_RS14895

36. 8-methyl-3-oxo-decanoyl-ACPNADP+ oxidoreductase, EC 1.1.1.100
   8-methyl-3-oxo-decanoyl-ACP + proton + Nicotinamide adenine dinucleotide phosphate - reduced ⇌ 8-methyl-3-hydroxy-decanoyl-ACP + Nicotinamide adenine dinucleotide phosphate  (cytosol)
   Genes: WGC_RS14905 or WGC_RS21730

37. 8-methyl-3-hydroxy-decanoyl-ACP hydro-lyase, EC 4.2.1.59
   8-methyl-3-hydroxy-decanoyl-ACP → 8-methyl-trans-dec-2-enoyl-ACP + Water  (cytosol)

38. 8-methyl-trans-dec-2-enoyl-ACPNAD+ oxidoreductase (A-specific), EC 1.3.1.9
   8-methyl-trans-dec-2-enoyl-ACP + proton + Nicotinamide adenine dinucleotide - reduced → 8-methyl-decanoyl-ACP + Nicotinamide adenine dinucleotide  (cytosol)
   Genes: WGC_RS13750

39. 8-methyl-decanoyl-ACPmalonyl-[acyl-carrier-protein] C-acyltransferase (decarboxylating), EC 2.3.1.41
   8-methyl-decanoyl-ACP + proton + Malonyl-[acyl-carrier protein] → 10-methyl-3-oxo-dodecanoyl-ACP + acyl carrier protein + Carbon dioxide  (cytosol)
   Genes: WGC_RS14915 and WGC_RS14895

40. 10-methyl-3-oxo-dodecanoyl-ACPNADP+ oxidoreductase, EC 1.1.1.100
   10-methyl-3-oxo-dodecanoyl-ACP + proton + Nicotinamide adenine dinucleotide phosphate - reduced ⇌ 10-methyl-3-hydroxy-dodecanoyl-ACP + Nicotinamide adenine dinucleotide phosphate  (cytosol)
   Genes: WGC_RS14905 or WGC_RS21730

41. 10-methyl-3-hydroxy-dodecanoyl-ACP hydro-lyase, EC 4.2.1.59
   10-methyl-3-hydroxy-dodecanoyl-ACP → 10-methyl-trans-dodec-2-enoyl-ACP + Water  (cytosol)

42. 10-methyl-trans-dodec-2-enoyl-ACPNAD+ oxidoreductase (A-specific), EC 1.3.1.9
   10-methyl-trans-dodec-2-enoyl-ACP + proton + Nicotinamide adenine dinucleotide - reduced → 10-methyl-dodecanoyl-ACP + Nicotinamide adenine dinucleotide  (cytosol)
   Genes: WGC_RS13750

43. 10-methyl-dodecanoyl-ACPmalonyl-[acyl-carrier-protein] C-acyltransferase (decarboxylating), EC 2.3.1.41
   10-methyl-dodecanoyl-ACP + proton + Malonyl-[acyl-carrier protein] → 12-methyl-3-oxo-tetra-decanoyl-ACP + acyl carrier protein + Carbon dioxide  (cytosol)
   Genes: WGC_RS14915 and WGC_RS14895

44. 12-methyl-3-oxo-tetra-decanoyl-ACPNADP+ oxidoreductase, EC 1.1.1.100
   12-methyl-3-oxo-tetra-decanoyl-ACP + proton + Nicotinamide adenine dinucleotide phosphate - reduced ⇌ 12-methyl-3-hydroxy-tetra-decanoyl-ACP + Nicotinamide adenine dinucleotide phosphate  (cytosol)
   Genes: WGC_RS14905 or WGC_RS21730

45. 12-methyl-3-hydroxy-tetra-decanoyl-ACP hydro-lyase, EC 4.2.1.59
   12-methyl-3-hydroxy-tetra-decanoyl-ACP → 12-methyl-trans-tetra-dec-2-enoyl-ACP + Water  (cytosol)

46. 12-methyl-trans-tetra-dec-2-enoyl-ACPNAD+ oxidoreductase (A-specific), EC 1.3.1.9
   12-methyl-trans-tetra-dec-2-enoyl-ACP + proton + Nicotinamide adenine dinucleotide - reduced → 12-methyl-tetra-decanoyl-ACP + Nicotinamide adenine dinucleotide  (cytosol)
   Genes: WGC_RS13750

47. 12-methyl-tetra-decanoyl-ACPmalonyl-[acyl-carrier-protein] C-acyltransferase (decarboxylating), EC 2.3.1.41
   12-methyl-tetra-decanoyl-ACP + proton + Malonyl-[acyl-carrier protein] → 14-methyl-3-oxo-hexa-decanoyl-ACP + acyl carrier protein + Carbon dioxide  (cytosol)
   Genes: WGC_RS14895 and WGC_RS14915

48. 14-methyl-3-oxo-hexa-decanoyl-ACPNADP+ oxidoreductase, EC 1.1.1.100
   14-methyl-3-oxo-hexa-decanoyl-ACP + proton + Nicotinamide adenine dinucleotide phosphate - reduced ⇌ 14-methyl-3-hydroxy-hexa-decanoyl-ACP + Nicotinamide adenine dinucleotide phosphate  (cytosol)
   Genes: WGC_RS21730 or WGC_RS14905

49. 14-methyl-3-hydroxy-hexa-decanoyl-ACP hydro-lyase, EC 4.2.1.59
   14-methyl-3-hydroxy-hexa-decanoyl-ACP → 14-methyl-trans-hexa-dec-2-enoyl-ACP + Water  (cytosol)

50. 14-methyl-trans-hexa-dec-2-enoyl-ACPNAD+ oxidoreductase (A-specific), EC 1.3.1.9
   14-methyl-trans-hexa-dec-2-enoyl-ACP + proton + Nicotinamide adenine dinucleotide - reduced → 14-methyl-hexa-decanoyl-ACP + Nicotinamide adenine dinucleotide  (cytosol)
   Genes: WGC_RS13750

51. 10-methyl-trans-undec-2-enoyl-ACPNAD+ oxidoreductase (A-specific), EC 1.3.1.9
   10-methyl-trans-undec-2-enoyl-ACP + proton + Nicotinamide adenine dinucleotide - reduced → 10-methyl-undecanoyl-ACP + Nicotinamide adenine dinucleotide  (cytosol)
   Genes: WGC_RS13750

52. 10-methyl-undecanoyl-ACPmalonyl-[acyl-carrier-protein] C-acyltransferase (decarboxylating), EC 2.3.1.41
   10-methyl-undecanoyl-ACP + proton + Malonyl-[acyl-carrier protein] → 12-methyl-3-oxo-tridecanoyl-ACP + acyl carrier protein + Carbon dioxide  (cytosol)
   Genes: WGC_RS14895 and WGC_RS14915

53. 12-methyl-3-oxo-tridecanoyl-ACPNADP+ oxidoreductase, EC 1.1.1.100
   12-methyl-3-oxo-tridecanoyl-ACP + proton + Nicotinamide adenine dinucleotide phosphate - reduced ⇌ 12-methyl-3-hydroxy-tridecanoyl-ACP + Nicotinamide adenine dinucleotide phosphate  (cytosol)
   Genes: WGC_RS14905 or WGC_RS21730

54. 12-methyl-trans-tridec-2-enoyl-ACPNAD+ oxidoreductase (A-specific), EC 1.3.1.9
   12-methyl-trans-tridec-2-enoyl-ACP + proton + Nicotinamide adenine dinucleotide - reduced → 12-methyl-tridecanoyl-ACP + Nicotinamide adenine dinucleotide  (cytosol)
   Genes: WGC_RS13750

55. 12-methyl-tridecanoyl-ACPmalonyl-[acyl-carrier-protein] C-acyltransferase (decarboxylating), EC 2.3.1.41
   12-methyl-tridecanoyl-ACP + proton + Malonyl-[acyl-carrier protein] → 14-methyl-3-oxo-pentadecanoyl-ACP + acyl carrier protein + Carbon dioxide  (cytosol)
   Genes: WGC_RS14895 and WGC_RS14915

56. 14-methyl-3-oxo-pentadecanoyl-ACPNADP+ oxidoreductase, EC 1.1.1.100
   14-methyl-3-oxo-pentadecanoyl-ACP + proton + Nicotinamide adenine dinucleotide phosphate - reduced ⇌ 14-methyl-3-hydroxy-pentadecanoyl-ACP + Nicotinamide adenine dinucleotide phosphate  (cytosol)
   Genes: WGC_RS14905 or WGC_RS21730

57. 14-methyl-trans-pentadec-2-enoyl-ACPNAD+ oxidoreductase (A-specific), EC 1.3.1.9
   14-methyl-trans-pentadec-2-enoyl-ACP + proton + Nicotinamide adenine dinucleotide - reduced → 14-methyl-pentadecanoyl-ACP + Nicotinamide adenine dinucleotide  (cytosol)
   Genes: WGC_RS13750

58. 4-methyl-trans-pent-2-enoyl-ACPNAD+ oxidoreductase (A-specific), EC 1.3.1.9
   4-methyl-trans-pent-2-enoyl-ACP + proton + Nicotinamide adenine dinucleotide - reduced → 4-methyl-pentanoyl-ACP + Nicotinamide adenine dinucleotide  (cytosol)
   Genes: WGC_RS13750

59. 4-methyl-pentanoyl-ACPmalonyl-[acyl-carrier-protein] C-acyltransferase (decarboxylating), EC 2.3.1.41
   4-methyl-pentanoyl-ACP + proton + Malonyl-[acyl-carrier protein] → 6-methyl-3-oxo-heptanoyl-ACP + acyl carrier protein + Carbon dioxide  (cytosol)
   Genes: WGC_RS14915 and WGC_RS14895

60. 6-methyl-3-oxo-heptanoyl-ACPNADP+ oxidoreductase, EC 1.1.1.100
   6-methyl-3-oxo-heptanoyl-ACP + proton + Nicotinamide adenine dinucleotide phosphate - reduced ⇌ 6-methyl-3-hydroxy-heptanoyl-ACP + Nicotinamide adenine dinucleotide phosphate  (cytosol)
   Genes: WGC_RS14905 or WGC_RS21730

61. 6-methyl-trans-hept-2-enoyl-ACPNAD+ oxidoreductase (A-specific), EC 1.3.1.9
   6-methyl-trans-hept-2-enoyl-ACP + proton + Nicotinamide adenine dinucleotide - reduced → 6-methyl-heptanoyl-ACP + Nicotinamide adenine dinucleotide  (cytosol)
   Genes: WGC_RS13750

62. 6-methyl-heptanoyl-ACPmalonyl-[acyl-carrier-protein] C-acyltransferase (decarboxylating), EC 2.3.1.41
   6-methyl-heptanoyl-ACP + proton + Malonyl-[acyl-carrier protein] → 8-methyl-3-oxo-nonanoyl-ACP + acyl carrier protein + Carbon dioxide  (cytosol)
   Genes: WGC_RS14895 and WGC_RS14915

63. 8-methyl-3-oxo-nonanoyl-ACPNADP+ oxidoreductase, EC 1.1.1.100
   8-methyl-3-oxo-nonanoyl-ACP + proton + Nicotinamide adenine dinucleotide phosphate - reduced ⇌ 8-methyl-3-hydroxy-nonanoyl-ACP + Nicotinamide adenine dinucleotide phosphate  (cytosol)
   Genes: WGC_RS14905 or WGC_RS21730

64. 8-methyl-trans-non-2-enoyl-ACPNAD+ oxidoreductase (A-specific), EC 1.3.1.9
   8-methyl-trans-non-2-enoyl-ACP + proton + Nicotinamide adenine dinucleotide - reduced → 8-methyl-nonanoyl-ACP + Nicotinamide adenine dinucleotide  (cytosol)
   Genes: WGC_RS13750

65. 8-methyl-nonanoyl-ACPmalonyl-[acyl-carrier-protein] C-acyltransferase (decarboxylating), EC 2.3.1.41
   8-methyl-nonanoyl-ACP + proton + Malonyl-[acyl-carrier protein] → 10-methyl-3-oxo-undecanoyl-ACP + acyl carrier protein + Carbon dioxide  (cytosol)
   Genes: WGC_RS14895 and WGC_RS14915

66. 10-methyl-3-oxo-undecanoyl-ACPNADP+ oxidoreductase, EC 1.1.1.100
   10-methyl-3-oxo-undecanoyl-ACP + proton + Nicotinamide adenine dinucleotide phosphate - reduced ⇌ 10-methyl-3-hydroxy-undecanoyl-ACP + Nicotinamide adenine dinucleotide phosphate  (cytosol)
   Genes: WGC_RS14905 or WGC_RS21730

67. 3-hydroxyacyl-CoA dehydratase (3-hydroxyisobutyryl-CoA), EC 4.2.1.17
   2-Methylprop-2-enoyl-CoA + Water → (S)-3-Hydroxyisobutyryl-CoA  (cytosol)
   Genes: WGC_RS08560 or WGC_RS00995

68. 3-hydroxyacyl-CoA ((R)-3-hydroxybutanoyl-CoA), EC 4.2.1.55
   (R)-3-hydroxybutanoyl-CoA(4-) ⇌ crotonoyl-CoA(4-) + Water  (cytosol)
   Genes: WGC_RS21740

69. 3-hydroxyacyl-CoA dehydratase (3-hydroxybutanoyl-CoA), EC 4.2.1.17
   (S)-3-hydroxybutanoyl-CoA(4-) ⇌ crotonoyl-CoA(4-) + Water  (cytosol)
   Genes: WGC_RS08560 or WGC_RS00995

70. 2-Methylprop-2-enoyl-CoA (2-Methylbut-2-enoyl-CoA), EC 4.2.1.17
   2-methylcrotonoyl-CoA(4-) + Water ⇌ (2S,3S)-3-hydroxy-2-methylbutanoyl-CoA(4-)  (cytosol)
   Genes: WGC_RS08560 or WGC_RS00995

71. 3-hydroxyacyl-CoA dehydrogenase (2-Methylacetoacetyl-CoA), EC 1.1.1.35
   (2S,3S)-3-hydroxy-2-methylbutanoyl-CoA(4-) + Nicotinamide adenine dinucleotide ⇌ 2-methylacetoacetyl-CoA(4-) + proton + Nicotinamide adenine dinucleotide - reduced  (cytosol)
   Genes: (WGC_RS08560 or WGC_RS00995) and unknown gene

72. Fatty-Acid- Coenzyme A Ligase (Tetradecanoate), EC 6.2.1.3
   ATP + Coenzyme A + tetradecanoate (n-C14:0) → AMP + Diphosphate + Tetradecanoyl-CoA (n-C14:0CoA)  (cytosol)
   Genes: WGC_RS11235

73. C160 Fatty Acid Activation, EC 6.2.1.3
   ATP + Coenzyme A + Hexadecanoate (n-C16:0) → AMP + Palmitoyl-CoA (n-C16:0CoA) + Diphosphate  (cytosol)
   Genes: WGC_RS11235

74. Fatty-Acid- Coenzyme A Ligase (Hexadecenoate)
   ATP + Coenzyme A + Hexadecenoate (n-C16:1) ⇌ AMP + Hexadecenoyl-CoA (n-C16:1CoA) + Diphosphate  (cytosol)
   Genes: WGC_RS11235

75. C180 Fatty Acid Activation, EC 6.2.1.3
   ATP + Coenzyme A + octadecanoate (n-C18:0) → AMP + Diphosphate + Stearoyl-CoA (n-C18:0CoA)  (cytosol)
   Genes: WGC_RS11235

76. C181 Fatty Acid Activation, EC 6.2.1.3
   ATP + Coenzyme A + octadecenoate (n-C18:1) → AMP + Octadecenoyl-CoA (n-C18:1CoA) + Diphosphate  (cytosol)
   Genes: WGC_RS11235

77. fatty-acid--CoA ligase (ANTEISO15), EC 6.2.1.3
   ATP + Coenzyme A + Fatty acid (Anteiso-C15:0) ⇌ fa4coa,Anteiso-C15:0 CoA Anteisopentadecanoyl-CoA + AMP + Diphosphate  (cytosol)
   Genes: WGC_RS11235

78. fatty-acid--CoA ligase (ANTEISO17), EC 6.2.1.3
   ATP + Coenzyme A + Fatty acid (Anteiso-C17:0) ⇌ fa12coa,Anteiso-C17:0 CoA Anteisoheptadecanoyl-CoA + AMP + Diphosphate  (cytosol)
   Genes: WGC_RS11235

79. fatty-acid--CoA ligase (ISO14), EC 6.2.1.3
   ATP + Coenzyme A + Fatty acid (Iso-C14:0) ⇌ AMP + fa1coa,Iso-C14:0 CoA Isotetradecanoyl-CoA + Diphosphate  (cytosol)
   Genes: WGC_RS11235

80. fatty-acid--CoA ligase (ISO15), EC 6.2.1.3
   ATP + Coenzyme A + Fatty acid (Iso-C15:0) ⇌ AMP + fa3coa,Iso-C15:0 CoA Isopentadecanoyl-CoA + Diphosphate  (cytosol)
   Genes: WGC_RS11235

81. fatty-acid--CoA ligase (ISO16), EC 6.2.1.3
   ATP + Coenzyme A + Fatty acid (iso-C16:0) ⇌ AMP + fa6coa,Iso-C16:0 CoA Isohexadecanoyl-CoA + Diphosphate  (cytosol)
   Genes: WGC_RS11235

82. fatty-acid--CoA ligase (ISO17), EC 6.2.1.3
   ATP + Coenzyme A + Fatty acid (Iso-C17:0) ⇌ AMP + fa11coa, Iso-C17:0 CoA Isoheptadecanoyl-CoA + Diphosphate  (cytosol)
   Genes: WGC_RS11235

83. 3-hydroxyacyl-CoA dehydrogenase (acetoacetyl-CoA), EC 1.1.1.35
   Acetoacetyl-CoA + proton + Nicotinamide adenine dinucleotide - reduced ⇌ (S)-3-hydroxybutanoyl-CoA(4-) + Nicotinamide adenine dinucleotide  (cytosol)
   Genes: unknown gene and (WGC_RS08560 or WGC_RS00995)

84. 3-hydroxyacyl-CoA dehydrogenase (3-oxohexanoyl-CoA), EC 1.1.1.35
   3-Oxohexanoyl-CoA + proton + Nicotinamide adenine dinucleotide - reduced ⇌ (S)-3-Hydroxyhexanoyl-CoA + Nicotinamide adenine dinucleotide  (cytosol)
   Genes: (WGC_RS08560 or WGC_RS00995) and unknown gene

85. 3-hydroxyacyl-CoA dehydrogenase (3-oxooctanoyl-CoA), EC 1.1.1.35
   3-Oxooctanoyl-CoA + proton + Nicotinamide adenine dinucleotide - reduced ⇌ (S)-3-Hydroxyoctanoyl-CoA + Nicotinamide adenine dinucleotide  (cytosol)
   Genes: unknown gene and (WGC_RS00995 or WGC_RS08560)

86. 3-hydroxyacyl-CoA dehydratase (3-hydroxyoctanoyl-CoA), EC 4.2.1.17
   (S)-3-Hydroxyoctanoyl-CoA ⇌ Water + trans-Oct-2-enoyl-CoA  (cytosol)
   Genes: WGC_RS00995 or WGC_RS08560

87. 3-hydroxyacyl-CoA dehydrogenase (3-oxodecanoyl-CoA), EC 1.1.1.35
   3-Oxodecanoyl-CoA + proton + Nicotinamide adenine dinucleotide - reduced ⇌ (S)-3-Hydroxydecanoyl-CoA + Nicotinamide adenine dinucleotide  (cytosol)
   Genes: unknown gene and (WGC_RS00995 or WGC_RS08560)

88. 3-hydroxyacyl-CoA dehydratase (3-hydroxydecanoyl-CoA), EC 4.2.1.17
   (S)-3-Hydroxydecanoyl-CoA ⇌ trans-Dec-2-enoyl-CoA + Water  (cytosol)
   Genes: WGC_RS08560 or WGC_RS00995

89. 3-hydroxyacyl-CoA dehydrogenase (3-oxododecanoyl-CoA), EC 1.1.1.35
   3-Oxododecanoyl-CoA + proton + Nicotinamide adenine dinucleotide - reduced ⇌ (S)-3-Hydroxydodecanoyl-CoA + Nicotinamide adenine dinucleotide  (cytosol)
   Genes: (WGC_RS08560 or WGC_RS00995) and unknown gene

90. 3-hydroxyacyl-CoA dehydratase (3-hydroxydodecanoyl-CoA), EC 4.2.1.17
   (S)-3-Hydroxydodecanoyl-CoA ⇌ trans-Dodec-2-enoyl-CoA + Water  (cytosol)
   Genes: WGC_RS00995 or WGC_RS08560

91. 3-hydroxyacyl-CoA dehydrogenase (3-oxotetradecanoyl-CoA), EC 1.1.1.35
   3-Oxotetradecanoyl-CoA + proton + Nicotinamide adenine dinucleotide - reduced ⇌ (S)-3-Hydroxytetradecanoyl-CoA + Nicotinamide adenine dinucleotide  (cytosol)
   Genes: (WGC_RS00995 or WGC_RS08560) and unknown gene

92. 3-hydroxyacyl-CoA dehydratase (3-hydroxytetradecanoyl-CoA), EC 4.2.1.17
   (S)-3-Hydroxytetradecanoyl-CoA ⇌ Water + trans-Tetradec-2-enoyl-CoA  (cytosol)
   Genes: WGC_RS08560 or WGC_RS00995

93. 3-hydroxyacyl-CoA dehydrogenase (3-oxohexadecanoyl-CoA), EC 1.1.1.35
   3-oxopalmitoyl-CoA(4-) + proton + Nicotinamide adenine dinucleotide - reduced ⇌ (S)-3-Hydroxyhexadecanoyl-CoA + Nicotinamide adenine dinucleotide  (cytosol)
   Genes: unknown gene and (WGC_RS00995 or WGC_RS08560)

94. 3-hydroxyacyl-CoA dehydratase (3-hydroxyhexadecanoyl-CoA), EC 4.2.1.17
   (S)-3-Hydroxyhexadecanoyl-CoA ⇌ Water + trans-Hexadec-2-enoyl-CoA  (cytosol)
   Genes: WGC_RS08560 or WGC_RS00995

95. 3-hydroxyadipyl-CoA dehydrogenase (NADH), EC 1.1.1.35
   (3S)-3-Hydroxyadipyl-CoA + Nicotinamide adenine dinucleotide → proton + Nicotinamide adenine dinucleotide - reduced + 3-Oxoadipyl-CoA  (cytosol)
   Genes: unknown gene and (WGC_RS00995 or WGC_RS08560)

96. beta-ketoacyl-ACP synthase, EC 2.3.1.41
   Acetyl-ACP + proton + Malonyl-[acyl-carrier protein] → acyl carrier protein + Acetoacetyl-ACP + Carbon dioxide  (cytosol)
   Genes: (WGC_RS14915 and WGC_RS14895) or WGC_RS08650

97. 3-oxoacyl-[acyl-carrier-protein] reductase (n-C4:0), EC 1.1.1.100
   Acetoacetyl-ACP + proton + Nicotinamide adenine dinucleotide phosphate - reduced ⇌ (3R)-3-Hydroxyacyl-[acyl-carrier protein] + Nicotinamide adenine dinucleotide phosphate  (cytosol)
   Genes: WGC_RS21730 or WGC_RS14905

98. 3-hydroxyacyl-[acyl-carrier-protein] dehydratase (n-C4:0), EC 4.2.1.59
   (3R)-3-Hydroxyacyl-[acyl-carrier protein] → But-2-enoyl-[acyl-carrier protein] + Water  (cytosol)

99. enoyl-[acyl-carrier-protein] reductase (NADH) (n-C4:0), EC 1.3.1.9
   But-2-enoyl-[acyl-carrier protein] + proton + Nicotinamide adenine dinucleotide - reduced → Butyryl-ACP (n-C4:0ACP) + Nicotinamide adenine dinucleotide  (cytosol)
   Genes: WGC_RS13750

100. 3-oxoacyl-[acyl-carrier-protein] synthase (n-C6:0), EC 2.3.1.41
   Butyryl-ACP (n-C4:0ACP) + proton + Malonyl-[acyl-carrier protein] → 3-Oxohexanoyl-[acyl-carrier protein] + acyl carrier protein + Carbon dioxide  (cytosol)
   Genes: (WGC_RS14915 and WGC_RS14895) or WGC_RS08650

101. 3-oxoacyl-[acyl-carrier-protein] reductase (n-C6:0), EC 1.1.1.100
   3-Oxohexanoyl-[acyl-carrier protein] + proton + Nicotinamide adenine dinucleotide phosphate - reduced ⇌ (R)-3-Hydroxyhexanoyl-[acyl-carrier protein] + Nicotinamide adenine dinucleotide phosphate  (cytosol)
   Genes: WGC_RS14905 or WGC_RS21730

102. 3-hydroxyacyl-[acyl-carrier-protein] dehydratase (n-C6:0), EC 4.2.1.59
   (R)-3-Hydroxyhexanoyl-[acyl-carrier protein] → Water + trans-Hex-2-enoyl-[acyl-carrier protein]  (cytosol)

103. enoyl-[acyl-carrier-protein] reductase (NADH) (n-C6:0), EC 1.3.1.9
   proton + Nicotinamide adenine dinucleotide - reduced + trans-Hex-2-enoyl-[acyl-carrier protein] → Hexanoyl-ACP (n-C6:0ACP) + Nicotinamide adenine dinucleotide  (cytosol)
   Genes: WGC_RS13750

104. 3-oxoacyl-[acyl-carrier-protein] synthase (n-C8:0), EC 2.3.1.41
   proton + Hexanoyl-ACP (n-C6:0ACP) + Malonyl-[acyl-carrier protein] → 3-Oxooctanoyl-[acyl-carrier protein] + acyl carrier protein + Carbon dioxide  (cytosol)
   Genes: (WGC_RS14895 and WGC_RS14915) or WGC_RS08650

105. 3-oxoacyl-[acyl-carrier-protein] reductase (n-C8:0), EC 1.1.1.100
   3-Oxooctanoyl-[acyl-carrier protein] + proton + Nicotinamide adenine dinucleotide phosphate - reduced ⇌ (R)-3-Hydroxyoctanoyl-[acyl-carrier protein] + Nicotinamide adenine dinucleotide phosphate  (cytosol)
   Genes: WGC_RS21730 or WGC_RS14905

106. 3-hydroxyacyl-[acyl-carrier-protein] dehydratase (n-C8:0), EC 4.2.1.59
   (R)-3-Hydroxyoctanoyl-[acyl-carrier protein] → Water + trans-Oct-2-enoyl-[acyl-carrier protein]  (cytosol)

107. enoyl-[acyl-carrier-protein] reductase (NADH) (n-C8:0), EC 1.3.1.9
   proton + Nicotinamide adenine dinucleotide - reduced + trans-Oct-2-enoyl-[acyl-carrier protein] → Nicotinamide adenine dinucleotide + Octanoyl-ACP (n-C8:0ACP)  (cytosol)
   Genes: WGC_RS13750

108. 3-oxoacyl-[acyl-carrier-protein] synthase (n-C10:0), EC 2.3.1.41
   proton + Malonyl-[acyl-carrier protein] + Octanoyl-ACP (n-C8:0ACP) → 3-Oxodecanoyl-[acyl-carrier protein] + acyl carrier protein + Carbon dioxide  (cytosol)
   Genes: (WGC_RS14895 and WGC_RS14915) or WGC_RS08650

109. 3-oxoacyl-[acyl-carrier-protein] reductase (n-C10:0), EC 1.1.1.100
   3-Oxodecanoyl-[acyl-carrier protein] + proton + Nicotinamide adenine dinucleotide phosphate - reduced ⇌ (R)-3-Hydroxydecanoyl-[acyl-carrier protein] + Nicotinamide adenine dinucleotide phosphate  (cytosol)
   Genes: WGC_RS21730 or WGC_RS14905

110. 3-hydroxyacyl-[acyl-carrier-protein] dehydratase (n-C10:0), EC 4.2.1.59
   (R)-3-Hydroxydecanoyl-[acyl-carrier protein] → Water + trans-Dec-2-enoyl-[acyl-carrier protein]  (cytosol)

111. enoyl-[acyl-carrier-protein] reductase (NADH) (n-C10:0), EC 1.3.1.9
   proton + Nicotinamide adenine dinucleotide - reduced + trans-Dec-2-enoyl-[acyl-carrier protein] → Decanoyl-ACP (n-C10:0ACP) + Nicotinamide adenine dinucleotide  (cytosol)
   Genes: WGC_RS13750

112. 3-oxoacyl-[acyl-carrier-protein] synthase (n-C12:0), EC 2.3.1.41
   Decanoyl-ACP (n-C10:0ACP) + proton + Malonyl-[acyl-carrier protein] → 3-Oxododecanoyl-[acyl-carrier protein] + acyl carrier protein + Carbon dioxide  (cytosol)
   Genes: (WGC_RS14895 and WGC_RS14915) or WGC_RS08650

113. 3-oxoacyl-[acyl-carrier-protein] reductase (n-C12:0), EC 1.1.1.100
   3-Oxododecanoyl-[acyl-carrier protein] + proton + Nicotinamide adenine dinucleotide phosphate - reduced ⇌ (R)-3-Hydroxydodecanoyl-[acyl-carrier protein] + Nicotinamide adenine dinucleotide phosphate  (cytosol)
   Genes: WGC_RS21730 or WGC_RS14905

114. 3-hydroxyacyl-[acyl-carrier-protein] dehydratase (n-C12:0), EC 4.2.1.59
   (R)-3-Hydroxydodecanoyl-[acyl-carrier protein] → Water + trans-Dodec-2-enoyl-[acyl-carrier protein]  (cytosol)

115. enoyl-[acyl-carrier-protein] reductase (NADH) (n-C12:0), EC 1.3.1.9
   proton + Nicotinamide adenine dinucleotide - reduced + trans-Dodec-2-enoyl-[acyl-carrier protein] → Dodecanoyl-ACP (n-C12:0ACP) + Nicotinamide adenine dinucleotide  (cytosol)
   Genes: WGC_RS13750

116. 3-oxoacyl-[acyl-carrier-protein] synthase (n-C14:0), EC 2.3.1.41
   Dodecanoyl-ACP (n-C12:0ACP) + proton + Malonyl-[acyl-carrier protein] → 3-Oxotetradecanoyl-[acyl-carrier protein] + acyl carrier protein + Carbon dioxide  (cytosol)
   Genes: (WGC_RS14915 and WGC_RS14895) or WGC_RS08650

117. 3-oxoacyl-[acyl-carrier-protein] reductase (n-C14:0), EC 1.1.1.100
   3-Oxotetradecanoyl-[acyl-carrier protein] + proton + Nicotinamide adenine dinucleotide phosphate - reduced ⇌ (R)-3-Hydroxytetradecanoyl-[acyl-carrier protein] + Nicotinamide adenine dinucleotide phosphate  (cytosol)
   Genes: WGC_RS21730 or WGC_RS14905

118. 3-hydroxyacyl-[acyl-carrier-protein] dehydratase (n-C14:0), EC 4.2.1.59
   (R)-3-Hydroxytetradecanoyl-[acyl-carrier protein] → Water + trans-Tetradec-2-enoyl-[acyl-carrier protein]  (cytosol)

119. enoyl-[acyl-carrier-protein] reductase (NADH) (n-C14:0), EC 1.3.1.9
   proton + Nicotinamide adenine dinucleotide - reduced + trans-Tetradec-2-enoyl-[acyl-carrier protein] → Myristoyl-ACP (n-C14:0ACP) + Nicotinamide adenine dinucleotide  (cytosol)
   Genes: WGC_RS13750

120. 3-oxoacyl-[acyl-carrier-protein] synthase (n-C16:0), EC 2.3.1.41
   proton + Malonyl-[acyl-carrier protein] + Myristoyl-ACP (n-C14:0ACP) → 3-Oxohexadecanoyl-[acyl-carrier protein] + acyl carrier protein + Carbon dioxide  (cytosol)
   Genes: (WGC_RS14895 and WGC_RS14915) or WGC_RS08650

121. 3-oxoacyl-[acyl-carrier-protein] reductase (n-C16:0), EC 1.1.1.100
   3-Oxohexadecanoyl-[acyl-carrier protein] + proton + Nicotinamide adenine dinucleotide phosphate - reduced ⇌ R-3-hydroxypalmitoyl-[acyl-carrier protein] + Nicotinamide adenine dinucleotide phosphate  (cytosol)
   Genes: WGC_RS21730 or WGC_RS14905

122. 3-hydroxyacyl-[acyl-carrier-protein] dehydratase (n-C16:0), EC 4.2.1.59
   R-3-hydroxypalmitoyl-[acyl-carrier protein] → Water + trans-Hexadec-2-enoyl-[acyl-carrier protein]  (cytosol)

123. enoyl-[acyl-carrier-protein] reductase (NADH) (n-C16:0), EC 1.3.1.9
   proton + Nicotinamide adenine dinucleotide - reduced + trans-Hexadec-2-enoyl-[acyl-carrier protein] → Nicotinamide adenine dinucleotide + Palmitoyl-ACP (n-C16:0ACP)  (cytosol)
   Genes: WGC_RS13750

124. 3-oxoacyl-[acyl-carrier-protein] synthase (n-C18:0), EC 2.3.1.41
   proton + Malonyl-[acyl-carrier protein] + Palmitoyl-ACP (n-C16:0ACP) → 3-Oxooctadecanoyl-[acyl-carrier protein] + acyl carrier protein + Carbon dioxide  (cytosol)
   Genes: WGC_RS14895 and WGC_RS14915

125. 3-oxoacyl-[acyl-carrier-protein] reductase (n-C18:0), EC 1.1.1.100
   3-Oxooctadecanoyl-[acyl-carrier protein] + proton + Nicotinamide adenine dinucleotide phosphate - reduced ⇌ (R)-3-Hydroxyoctadecanoyl-[acyl-carrier protein] + Nicotinamide adenine dinucleotide phosphate  (cytosol)
   Genes: WGC_RS21730 or WGC_RS14905

126. 3-hydroxyacyl-[acyl-carrier-protein] dehydratase (n-C18:0), EC 4.2.1.59
   (R)-3-Hydroxyoctadecanoyl-[acyl-carrier protein] → Water + trans-octadec-2-enoyl-[acyl-carrier protein]  (cytosol)

127. enoyl-[acyl-carrier-protein] reductase (NADH) (n-C18:0), EC 1.3.1.9
   proton + Nicotinamide adenine dinucleotide - reduced + trans-octadec-2-enoyl-[acyl-carrier protein] → Nicotinamide adenine dinucleotide + Octadecanoyl-ACP (n-C18:0ACP)  (cytosol)
   Genes: WGC_RS13750

Subsystem: Fatty acid synthesis